One subsystem of 1031746.3 (emmamglass/PATHGENN), a genome-scale metabolic model of Campylobacter hyointestinalis subsp. hyointestinalis LMG 9260: 16 reactions and 9 genes.
The model file names no subsystems; reactions are grouped by the subsystem or pathway that their identifiers have in BiGG, VMH, KEGG or MetaCyc, so a group may be only a fragment of its pathway.
Identifiers like chyo:CHH_0752 are KEGG genes, often of other species, which seem to stand in for this genome's matching genes.

- 2 Pyruvate + H+ => CO2 + (2S)-2-hydroxy-2-methyl-3-oxobutanoate in the cytosol. (S)-2-acetolactate pyruvate-lyase (carboxylating) (EC 2.2.1.6, 4.1.3.18), encoded by chyo:CHH_0752 or chyo:CHH_0751.
- NADPH + H+ + (2S)-2-hydroxy-2-methyl-3-oxobutanoate <=> (2R)-2,3-dihydroxy-3-methylbutanoate + NADP in the cytosol. (R)-2,3-Dihydroxy-3-methylbutanoate:NADP+ oxidoreductase (isomerizing) (EC 1.1.1.86), encoded by chyo:CHH_0633.
- (2R)-2,3-dihydroxy-3-methylbutanoate => H2O + 3-Methyl-2-oxobutanoate in the cytosol. (R)-2,3-Dihydroxy-3-methylbutanoate hydro-lyase (EC 4.2.1.9), encoded by chyo:CHH_1734.
- 3-Methyl-2-oxobutanoate + H2O + Acetyl-CoA => 2-Isopropylmalate + CoA + H+ in the cytosol. 2-Isopropylmalate Synthase (EC 2.3.3.13, 4.1.3.12), encoded by chyo:CHH_0865 or chyo:CHH_1350.
- 2-Isopropylmalate <=> H2O + 2-Isopropylmaleate in the cytosol. Isopropylmalate Isomerase (EC 4.2.1.33), encoded by chyo:CHH_0883 or chyo:CHH_0183.
- 3-Isopropylmalate <=> 2-Isopropylmaleate + H2O in the cytosol. Isopropylmalate Isomerase (EC 4.2.1.33), encoded by chyo:CHH_0883 or chyo:CHH_0183.
- (2S)-2-hydroxy-2-methyl-3-oxobutanoate <=> 2-Oxo-3-hydroxyisovalerate in the cytosol. (S)-2-Acetolactate methylmutase (EC 1.1.1.86, 5.4.99.3), encoded by chyo:CHH_0633.
- NADP + 2,3-Dihydroxy-isovalerate <=> NADPH + H+ + 2-Oxo-3-hydroxyisovalerate in the cytosol. (R)-2,3-Dihydroxy-3-methylbutanoate:NADP+ oxidoreductase (EC 1.1.1.86), encoded by chyo:CHH_0633.
- D-Citramalate <=> H2O + Citraconate in the cytosol. (R)-2-Methylmalate Hydro-Lyase (EC 4.2.1.35), encoded by chyo:CHH_0883 or chyo:CHH_0183.
- Citraconate + H2O <=> D-erythro-3-Methylmalate in the cytosol. 2-methylmaleate hydratase, encoded by chyo:CHH_0883 or chyo:CHH_0183.
- NAD + D-erythro-3-Methylmalate => NADH + CO2 + 2-Oxobutyrate in the cytosol. (2R,3S)-3-methylmalate:NAD+ oxidoreductase (EC 1.1.1.85), encoded by chyo:CHH_0884.
- Pyruvate + H+ + 2-Oxobutyrate <=> CO2 + 2-Aceto-2-hydroxybutanoate in the cytosol. Acetolactate Synthase (EC 2.2.1.6), encoded by chyo:CHH_0752 or chyo:CHH_0751.
- 2-Aceto-2-hydroxybutanoate <=> (R)-3-Hydroxy-3-methyl-2-oxopentanoate in the cytosol. (S)-2-Aceto-2-hydroxybutanoate:NADP+ oxidoreductase (isomerizing) (EC 1.1.1.86, 5.4.99.3), encoded by chyo:CHH_0633.
- 2,3-Dihydroxy-3-methylvalerate + NADP <=> NADPH + H+ + (R)-3-Hydroxy-3-methyl-2-oxopentanoate in the cytosol. (R)-2,3-Dihydroxy-3-methylpentanoate:NADP+ oxidoreductase (EC 1.1.1.86), encoded by chyo:CHH_0633.
- NAD + 3-Isopropylmalate <=> 2-isopropyl-3-oxosuccinate + NADH + H+ in the cytosol. (2R,3S)-3-isopropylmalate:NAD+ oxidoreductase (EC 1.1.1.85), encoded by chyo:CHH_0884.
- 2,3-Dihydroxy-3-methylvalerate => H2O + 3MOP in the cytosol. Dihydroxy-Acid Dehydratase (EC 4.2.1.9), encoded by chyo:CHH_1734.

Subsystem: Valine, leucine and isoleucine biosynthesis